Aminoacyl-tRNA biosynthesis - Burkholderia pseudomallei NCTC 13179
KEGG pathway bpk00970
Organism: Burkholderia pseudomallei NCTC 13179 (Prokaryotes > Bacteria > Betaproteobacteria > Burkholderia)
Derived from the reference map by orthology, which does not show that the pathway is active here.
Class: Genetic Information Processing > Translation

Reactions
* L-Tyrosine => L-Tyrosyl-tRNA(Tyr). ATP + L-Tyrosine + tRNA(Tyr) <=> AMP + Diphosphate + L-Tyrosyl-tRNA(Tyr) (R02918, EC 6.1.1.1). Catalysed by tyrosyl-tRNA synthetase: tyrS (BBK_2020).
* L-Alanine => L-Alanyl-tRNA. ATP + L-Alanine + tRNA(Ala) <=> AMP + Diphosphate + L-Alanyl-tRNA (R03038, EC 6.1.1.7). Catalysed by alanyl-tRNA synthetase: alaS (BBK_54).
* L-Arginine => L-Arginyl-tRNA(Arg). ATP + L-Arginine + tRNA(Arg) <=> AMP + Diphosphate + L-Arginyl-tRNA(Arg) (R03646, EC 6.1.1.19). Catalysed by arginyl-tRNA synthetase: argS (BBK_1082).
* L-Asparaginyl-tRNA(Asn) => L-Aspartyl-tRNA(Asn). L-Asparaginyl-tRNA(Asn) + L-Glutamate + Orthophosphate + ADP <=> L-Aspartyl-tRNA(Asn) + L-Glutamine + ATP + H2O (R04212, EC 6.3.5.6). Catalysed by aspartyl-tRNA(Asn)/glutamyl-tRNA(Gln) amidotransferase subunit A: BBK_2408, gatA (BBK_1283); aspartyl-tRNA(Asn)/glutamyl-tRNA(Gln) amidotransferase subunit B: gatB (BBK_1282); aspartyl-tRNA(Asn)/glutamyl-tRNA(Gln) amidotransferase subunit C: gatC (BBK_1284).
* L-Cysteine => L-Cysteinyl-tRNA(Cys). ATP + L-Cysteine + tRNA(Cys) <=> AMP + Diphosphate + L-Cysteinyl-tRNA(Cys) (R03650, EC 6.1.1.16). Catalysed by cysteinyl-tRNA synthetase: cysS (BBK_2715), cysS (BBK_4191).
* L-Glutamine => Glutaminyl-tRNA. ATP + L-Glutamine + tRNA(Gln) <=> AMP + Diphosphate + Glutaminyl-tRNA (R03652, EC 6.1.1.18). Catalysed by glutaminyl-tRNA synthetase: glnS (BBK_57).
* Glutaminyl-tRNA => L-Glutamyl-tRNA(Gln). Glutaminyl-tRNA + L-Glutamate + Orthophosphate + ADP <=> L-Glutamyl-tRNA(Gln) + L-Glutamine + ATP + H2O (R03905, EC 6.3.5.7). Catalysed by aspartyl-tRNA(Asn)/glutamyl-tRNA(Gln) amidotransferase subunit A: BBK_2408, gatA; aspartyl-tRNA(Asn)/glutamyl-tRNA(Gln) amidotransferase subunit B: gatB; aspartyl-tRNA(Asn)/glutamyl-tRNA(Gln) amidotransferase subunit C: gatC.
* Glycine => Glycyl-tRNA(Gly). ATP + Glycine + tRNA(Gly) <=> AMP + Diphosphate + Glycyl-tRNA(Gly) (R03654, EC 6.1.1.14). Catalysed by glycyl-tRNA synthetase alpha chain: glyQ (BBK_817); glycyl-tRNA synthetase beta chain: glyS (BBK_818).
* L-Histidine => L-Histidyl-tRNA(His). ATP + L-Histidine + tRNA(His) <=> AMP + Diphosphate + L-Histidyl-tRNA(His) (R03655, EC 6.1.1.21). Catalysed by histidyl-tRNA synthetase: hisS (BBK_3011).
* L-Isoleucine => L-Isoleucyl-tRNA(Ile). ATP + L-Isoleucine + tRNA(Ile) <=> AMP + Diphosphate + L-Isoleucyl-tRNA(Ile) (R03656, EC 6.1.1.5). Catalysed by isoleucyl-tRNA synthetase: ileS (BBK_5782), ileS (BBK_597).
* L-Leucine => L-Leucyl-tRNA. ATP + L-Leucine + tRNA(Leu) <=> AMP + Diphosphate + L-Leucyl-tRNA (R03657, EC 6.1.1.4). Catalysed by leucyl-tRNA synthetase: leuS (BBK_1984), BBK_3621.
* L-Lysine => L-Lysyl-tRNA. ATP + L-Lysine + tRNA(Lys) <=> AMP + Diphosphate + L-Lysyl-tRNA (R03658, EC 6.1.1.6). Catalysed by lysyl-tRNA synthetase, class II: lysS (BBK_2677).
* L-Methionine => L-Methionyl-tRNA. ATP + L-Methionine + tRNA(Met) <=> AMP + Diphosphate + L-Methionyl-tRNA (R03659, EC 6.1.1.10). Catalysed by methionyl-tRNA synthetase: metG (BBK_518).
* L-Methionyl-tRNA + 10-Formyltetrahydrofolate <=> Tetrahydrofolate + N-Formylmethionyl-tRNA (R03940, EC 2.1.2.9). Catalysed by methionyl-tRNA formyltransferase: fmt (BBK_1302), BBK_2967.
* L-Phenylalanine => L-Phenylalanyl-tRNA(Phe). ATP + L-Phenylalanine + tRNA(Phe) <=> AMP + Diphosphate + L-Phenylalanyl-tRNA(Phe) (R03660, EC 6.1.1.20). Catalysed by phenylalanyl-tRNA synthetase alpha chain: pheS (BBK_3437); phenylalanyl-tRNA synthetase beta chain: pheT (BBK_3436).
* L-Proline => L-Prolyl-tRNA(Pro). ATP + L-Proline + tRNA(Pro) <=> AMP + Diphosphate + L-Prolyl-tRNA(Pro) (R03661, EC 6.1.1.15). Catalysed by prolyl-tRNA synthetase: proS (BBK_1922).
* L-Serine => L-Seryl-tRNA(Ser). ATP + L-Serine + tRNA(Ser) <=> AMP + Diphosphate + L-Seryl-tRNA(Ser) (R03662, EC 6.1.1.11). Catalysed by seryl-tRNA synthetase: serS (BBK_2352).
* L-Threonine => L-Threonyl-tRNA(Thr). ATP + L-Threonine + tRNA(Thr) <=> AMP + Diphosphate + L-Threonyl-tRNA(Thr) (R03663, EC 6.1.1.3). Catalysed by threonyl-tRNA synthetase: thrS (BBK_4184), thrS (BBK_3441).
* L-Tryptophan => L-Tryptophanyl-tRNA(Trp). ATP + L-Tryptophan + tRNA(Trp) <=> AMP + Diphosphate + L-Tryptophanyl-tRNA(Trp) (R03664, EC 6.1.1.2). Catalysed by tryptophanyl-tRNA synthetase: trpS (BBK_4600), trpS (BBK_2698).
* L-Valine => L-Valyl-tRNA(Val). ATP + L-Valine + tRNA(Val) <=> AMP + Diphosphate + L-Valyl-tRNA(Val) (R03665, EC 6.1.1.9). Catalysed by valyl-tRNA synthetase: valS (BBK_26).
* L-Aspartate => L-Aspartyl-tRNA(Asp). tRNA(Asp) + L-Aspartate + ATP <=> L-Aspartyl-tRNA(Asp) + Diphosphate + AMP (R05577, EC 6.1.1.12). Catalysed by aspartyl-tRNA synthetase: aspS (BBK_841).
* L-Glutamate => L-Glutamyl-tRNA(Glu). tRNA(Glu) + L-Glutamate + ATP <=> L-Glutamyl-tRNA(Glu) + Diphosphate + AMP (R05578, EC 6.1.1.17). Catalysed by glutamyl-tRNA synthetase: gltX (BBK_2761).
* L-Serine => L-Seryl-tRNA(Sec). ATP + L-Serine + tRNA(Sec) <=> AMP + Diphosphate + L-Seryl-tRNA(Sec) (R08218, EC 6.1.1.11). Catalysed by seryl-tRNA synthetase: serS.
* L-Seryl-tRNA(Sec) => L-Selenocysteinyl-tRNA(Sec). L-Seryl-tRNA(Sec) + Selenophosphoric acid <=> L-Selenocysteinyl-tRNA(Sec) + Orthophosphate (R08219, EC 2.9.1.1). Catalysed by L-seryl-tRNA(Ser) seleniumtransferase: selA (BBK_4376).

Other genes on the map
* BBK_1596: tRNA-Ala [K14218]
* BBK_2762: tRNA-Ala [K14218]
* BBK_1635: tRNA-Ala [K14218]
* BBK_284: tRNA-Ala [K14218]
* BBK_1876: tRNA-Ala [K14218]
* BBK_5565: tRNA-Ala [K14218]
* BBK_1510: tRNA-Arg [K14219]
* BBK_2376: tRNA-Arg [K14219]
* BBK_133: tRNA-Arg [K14219]
* BBK_454: tRNA-Arg [K14219]
* BBK_2377: tRNA-Arg [K14219]
* BBK_2487: tRNA-Asn [K14220]
* BBK_2488: tRNA-Asn [K14220]
* BBK_2489: tRNA-Asn [K14220]
* BBK_2764: tRNA-Asp [K14221]
* BBK_2766: tRNA-Asp [K14221]
* BBK_2904: tRNA-Asp [K14221]
* BBK_2537: tRNA-Cys [K14222]
* BBK_6144: tRNA-Cys [K14222]
* BBK_938: tRNA-Gln [K14223]
* BBK_2763: tRNA-Glu [K14224]
* BBK_2765: tRNA-Glu [K14224]
* BBK_2535: tRNA-Gly [K14225]
* BBK_1643: tRNA-Gly [K14225]
* BBK_2536: tRNA-Gly [K14225]
* BBK_2303: tRNA-Gly [K14225]
* BBK_3346: tRNA-His [K14226]
* BBK_1634: tRNA-Ile [K14227]
* BBK_285: tRNA-Ile [K14227]
* BBK_5564: tRNA-Ile [K14227]
* BBK_1875: tRNA-Ile [K14227]
* BBK_323: tRNA-Leu [K14228]
* BBK_3662: tRNA-Leu [K14228]
* BBK_563: tRNA-Leu [K14228]
* BBK_2879: tRNA-Leu [K14228]
* BBK_3370: tRNA-Leu [K14228]
* BBK_3371: tRNA-Leu [K14228]
* BBK_2165: tRNA-Lys [K14229]
* BBK_1311: tRNA-Lys [K14229]
* BBK_2651: tRNA-Met [K14230]
* BBK_735: tRNA-Met [K14230]
* BBK_3357: tRNA-Met [K14230]
* BBK_4480: tRNA-Met [K14230]
* BBK_1295: tRNA-Phe [K14231]
* BBK_1914: tRNA-Pro [K14232]
* BBK_145: tRNA-Pro [K14232]
* BBK_3431: tRNA-Pro [K14232]
* BBK_2720: tRNA-Ser [K14233]
* BBK_5598: tRNA-Ser [K14233]
* BBK_2353: tRNA-Ser [K14233]
* BBK_2368: tRNA-Ser [K14233]
* BBK_2396: tRNA-Thr [K14234]
* BBK_1644: tRNA-Thr [K14234]
* BBK_1757: tRNA-Thr [K14234]
* BBK_1646: tRNA-Trp [K14235]
* BBK_1641: tRNA-Tyr [K14236]
* BBK_2899: tRNA-Val [K14237]
* BBK_4767: tRNA-Val [K14237]
* BBK_3442: tRNA-Val [K14237]
* BBK_2626: tRNA-Val [K14237]
